Pathway: Metabolic pathways - Lactococcus lactis subsp. lactis IO-1 (part 4 of 5)
KEGG pathway lls01100
Organism: Lactococcus lactis subsp. lactis IO-1 (Prokaryotes > Bacteria > Bacilli > Lactococcus)
Projected from a reference pathway through KEGG orthologs, so not all of it need apply to this organism.

Further reactions
  D-Ribose 5-phosphate <=> 5-Phospho-alpha-D-ribose 1-diphosphate. ATP + D-Ribose 5-phosphate <=> AMP + 5-Phospho-alpha-D-ribose 1-diphosphate (R01049, EC 2.7.6.1). Catalysed by ribose-phosphate pyrophosphokinase: prsA (lilo_0751), prsB (lilo_1861).
  2-Oxoadipate <=> Glutaryl-CoA. 2-Oxoadipate + CoA + NAD+ <=> Glutaryl-CoA + CO2 + NADH + H+ (R01933, EC 1.2.1.-). Catalysed by dihydrolipoyl dehydrogenase: pdhD.
  Malonyl-[acyl-carrier protein] + Hexadecanoyl-[acp] <=> 3-Oxostearoyl-[acp]. Hexadecanoyl-[acp] + Malonyl-[acyl-carrier protein] <=> 3-Oxostearoyl-[acp] + Acyl-carrier protein + CO2 (R07762, EC 2.3.1.179). Catalysed by 3-oxoacyl-[acyl-carrier-protein] synthase II: fabF.
  3-Oxostearoyl-[acp] <=> (3R)-3-Hydroxyoctadecanoyl-[acyl-carrier protein]. 3-Oxostearoyl-[acp] + NADPH + H+ <=> (3R)-3-Hydroxyoctadecanoyl-[acyl-carrier protein] + NADP+ (R07763, EC 1.1.1.100). Catalysed by 3-oxoacyl-[acyl-carrier protein] reductase: fabG1, yiaB, fabG2.
  (3R)-3-Hydroxyoctadecanoyl-[acyl-carrier protein] <=> (2E)-Octadecenoyl-[acp]. (3R)-3-Hydroxyoctadecanoyl-[acyl-carrier protein] <=> (2E)-Octadecenoyl-[acp] + H2O (R07764, EC 2.3.1.-, 4.2.1.-). Catalysed by 3-hydroxyacyl-[acyl-carrier-protein] dehydratase: fabZ1, fabZ.
  (2E)-Octadecenoyl-[acp] <=> Octadecanoyl-[acyl-carrier protein]. (2E)-Octadecenoyl-[acp] + NADH + H+ <=> Octadecanoyl-[acyl-carrier protein] + NAD+ (R07765, EC 1.3.1.9). Catalysed by enoyl-[acyl-carrier protein] reductase I: fabI; enoyl-[acyl-carrier protein] reductase II: yseE.
  Octanoic acid <=> [Lipoyl-carrier protein E2]-N6-octanoyl-L-lysine. ATP + Octanoic acid + Lipoyl-carrier protein E2 <=> [Lipoyl-carrier protein E2]-N6-octanoyl-L-lysine + AMP + Diphosphate (R12429, EC 6.3.1.20). Catalysed by lipoate---protein ligase: lplL (lilo_0037).
  Retinol <=> Retinal. Retinol + NAD+ <=> Retinal + NADH + H+ (R02124, EC 1.1.1.1). Catalysed by alcohol dehydrogenase, propanol-preferring: adhA (lilo_1790).
  CoA <=> Acyl-carrier protein. CoA + Apo-[acyl-carrier protein] <=> Adenosine 3',5'-bisphosphate + Acyl-carrier protein (R01625, EC 2.7.8.7). Catalysed by holo-[acyl-carrier protein] synthase: acpS (lilo_0778).
  Propanoyl-CoA <=> Propanoyl phosphate. Propanoyl-CoA + Orthophosphate <=> Propanoyl phosphate + CoA (R00921, EC 2.3.1.8). Catalysed by phosphate acetyltransferase: pta.
  L-Glutamate <=> L-Glutamine. L-Glutamine + H2O <=> L-Glutamate + Ammonia (R00256, EC 3.5.1.2, 6.3.5.5). Catalysed by carbamoyl-phosphate synthase large subunit: carB; carbamoyl-phosphate synthase small subunit: carA; phosphoribosylformylglycinamidine synthase subunit PurQ / glutaminase: purQ.
  L-Glutamate <=> D-Glutamate (R00260, EC 5.1.1.3). Catalysed by glutamate racemase: murI (lilo_1227).
  2-Oxoglutarate <=> L-Glutamate. 2 L-Glutamate + NADP+ <=> L-Glutamine + 2-Oxoglutarate + NADPH + H+ (R00114, EC 1.4.1.13). Catalysed by glutamate synthase (NADPH) large chain: gltB; glutamate synthase (NADPH) small chain: glnD.
  Pyridoxine <=> Pyridoxine phosphate. ATP + Pyridoxine <=> ADP + Pyridoxine phosphate (R01909, EC 2.7.1.35). Catalysed by pyridoxine kinase: thiD2 (lilo_0402).
  Ammonia <=> Carbamoyl phosphate. ATP + Ammonia + HCO3- <=> ADP + Carbamoyl phosphate + H2O (R00150, EC 2.7.2.2). Catalysed by carbamate kinase: arcC3 (lilo_1673), arcC2 (lilo_2022), arcC1 (lilo_2023).
  L-Aspartate <=> D-Aspartate (R00491, EC 5.1.1.13). Catalysed by aspartate racemase: racD (lilo_2194).
  Pyruvate <=> Acetyl phosphate. Pyruvate + Orthophosphate + Oxygen <=> Acetyl phosphate + Hydrogen peroxide + CO2 (R00207, EC 1.2.3.3). Catalysed by pyruvate oxidase: poxL (lilo_2033).
  Acetyl phosphate <=> Acetate. Acetyl phosphate + H2O <=> Acetate + Orthophosphate (R00317, EC 3.6.1.7). Catalysed by acylphosphatase: yfjC (lilo_0492).
  Pyruvate <=> Acetyl-CoA. Acetyl-CoA + Formate <=> CoA + Pyruvate (R00212, EC 2.3.1.54). Catalysed by formate C-acetyltransferase: pfl (lilo_0532).
  Pyruvate <=> (S)-Lactate. (S)-Lactate + NAD+ <=> Pyruvate + NADH + H+ (R00703, EC 1.1.1.27). Catalysed by L-lactate dehydrogenase: ldhB (lilo_0339), lilo_0407, ldhX (lilo_1030), ldh (lilo_1305).
  Pyruvate <=> L-Cysteine. L-Cysteine + H2O <=> Hydrogen sulfide + Pyruvate + Ammonia (R00782, EC 4.4.1.13). Catalysed by cysteine-S-conjugate beta-lyase: metB2; cysteine-S-conjugate beta-lyase: ytjE.
  L-Cystine <=> Thiocysteine. L-Cystine + H2O <=> Pyruvate + Ammonia + Thiocysteine (R02408, EC 4.4.1.13). Catalysed by cysteine-S-conjugate beta-lyase: metB2; cysteine-S-conjugate beta-lyase: ytjE.
  D-Alanine <=> D-Alanyl-D-alanine. ATP + 2 D-Alanine <=> ADP + Orthophosphate + D-Alanyl-D-alanine (R01150, EC 6.3.2.4). Catalysed by D-alanine-D-alanine ligase: ddl (lilo_0308).
  D-Alanine <=> O-D-Alanyl-poly(ribitol phosphate). ATP + D-Alanine + Poly(ribitol phosphate) <=> AMP + Diphosphate + O-D-Alanyl-poly(ribitol phosphate) (R02718, EC 6.1.1.13). Catalysed by D-alanine--poly(phosphoribitol) ligase subunit 1: dltA (lilo_1199); D-alanine--poly(phosphoribitol) ligase subunit 2: dltC (lilo_1197).
  L-Cysteine + [Enzyme]-cysteine <=> [Enzyme]-S-sulfanylcysteine. [Enzyme]-cysteine + L-Cysteine <=> [Enzyme]-S-sulfanylcysteine + L-Alanine (R07460, EC 2.8.1.7). Catalysed by cysteine desulfurase: nifZ (lilo_0426), nifS (lilo_1863).
  Phosphoenolpyruvate <=> Pyruvate. Nucleoside triphosphate + Pyruvate <=> NDP + Phosphoenolpyruvate (R02320, EC 2.7.1.40). Catalysed by pyruvate kinase: pyk.
  2-Oxoglutarate <=> Succinyl-CoA. 2-Oxoglutarate + CoA + NAD+ <=> Succinyl-CoA + CO2 + NADH + H+ (R08549, EC 1.2.1.105). Catalysed by dihydrolipoyl dehydrogenase: pdhD.
  D-Glutamate <=> D-Glutamine. D-Glutamine + H2O <=> D-Glutamate + Ammonia (R01579, EC 3.5.1.2). Catalysed by phosphoribosylformylglycinamidine synthase subunit PurQ / glutaminase: purQ.
  (S)-Malate <=> (S)-Lactate. (S)-Malate <=> (S)-Lactate + CO2 (R11074, EC 4.1.1.101). Catalysed by malolactic enzyme: mleS (lilo_0851).
  (S)-3-Hydroxyisobutyrate <=> (S)-Methylmalonate semialdehyde. (S)-3-Hydroxyisobutyrate + NAD+ <=> (S)-Methylmalonate semialdehyde + NADH + H+ (R05066, EC 1.1.1.31). Catalysed by 3-hydroxyisobutyrate dehydrogenase: ywjF (lilo_2186).
  2-Phenylacetamide <=> Phenylacetic acid. 2-Phenylacetamide + H2O <=> Phenylacetic acid + Ammonia (R02540, EC 3.5.1.4). Catalysed by amidase: ybgE (lilo_0130).
  GTP <=> Guanosine 3'-diphosphate 5'-triphosphate. ATP + GTP <=> AMP + Guanosine 3'-diphosphate 5'-triphosphate (R00429, EC 2.7.6.5). Catalysed by GTP diphosphokinase / guanosine-3',5'-bis(diphosphate) 3'-diphosphatase: relA (lilo_0067); GTP pyrophosphokinase: ydgI (lilo_0329), yijE (lilo_0809).
  Guanosine 3',5'-bis(diphosphate) <=> GDP. Guanosine 3',5'-bis(diphosphate) + H2O <=> GDP + Diphosphate (R00336, EC 3.1.7.2). Catalysed by GTP diphosphokinase / guanosine-3',5'-bis(diphosphate) 3'-diphosphatase: relA.
  GDP <=> GTP. GTP + Pyruvate <=> GDP + Phosphoenolpyruvate (R00430, EC 2.7.1.40). Catalysed by pyruvate kinase: pyk.
  Guanine <=> GMP. GMP + Diphosphate <=> Guanine + 5-Phospho-alpha-D-ribose 1-diphosphate (R01229, EC 2.4.2.22, 2.4.2.8). Catalysed by hypoxanthine phosphoribosyltransferase: hpt (lilo_0019), hprT (lilo_1440); xanthine phosphoribosyltransferase: xpt (lilo_1047).
  Xanthine <=> Xanthosine 5'-phosphate. Xanthosine 5'-phosphate + Diphosphate <=> Xanthine + 5-Phospho-alpha-D-ribose 1-diphosphate (R02142, EC 2.4.2.22, 2.4.2.8). Catalysed by hypoxanthine phosphoribosyltransferase: hpt, hprT; xanthine phosphoribosyltransferase: xpt.
  Xanthosine 5'-phosphate <=> Xanthosine. Xanthosine 5'-phosphate + H2O <=> Xanthosine + Orthophosphate (R02719, EC 3.1.3.5). Catalysed by 5'-nucleotidase: nucA.
  Xanthosine <=> Xanthine. Xanthosine + Orthophosphate <=> Xanthine + alpha-D-Ribose 1-phosphate (R02297, EC 2.4.2.1). Catalysed by purine-nucleoside phosphorylase: deoD.
  dGTP <=> dGMP. dGTP + H2O <=> dGMP + Diphosphate (R01855, EC 3.6.1.-). Catalysed by XTP/dITP diphosphohydrolase: ynbD (lilo_1226).
  Deoxyguanosine <=> dGMP. dGMP + H2O <=> Deoxyguanosine + Orthophosphate (R01968, EC 3.1.3.5). Catalysed by 5'-nucleotidase: nucA.
  Deoxyguanosine <=> Guanine. Deoxyguanosine + Orthophosphate <=> Guanine + 2-Deoxy-D-ribose 1-phosphate (R01969, EC 2.4.2.1). Catalysed by purine-nucleoside phosphorylase: deoD.
  GTP <=> dGTP. GTP + Formate <=> dGTP + CO2 + H2O (R11633, EC 1.1.98.6). Catalysed by ribonucleoside-triphosphate reductase (formate): nrdD (lilo_0228).
  Dihydrofolate <=> Folate. Dihydrofolate + NAD+ <=> Folate + NADH + H+ (R02235, EC 1.5.1.3). Catalysed by dihydrofolate reductase: dfrA.
  Folate <=> Tetrahydrofolate. Tetrahydrofolate + 2 NAD+ <=> Folate + 2 NADH + 2 H+ (R00937, EC 1.5.1.3). Catalysed by dihydrofolate reductase: dfrA.
  Folinic acid <=> 5,10-Methenyltetrahydrofolate. ATP + Folinic acid + H+ <=> ADP + Orthophosphate + 5,10-Methenyltetrahydrofolate (R02301, EC 6.3.3.2). Catalysed by 5-formyltetrahydrofolate cyclo-ligase: ybhA (lilo_0133).
  Tetrahydrofolate <=> 10-Formyltetrahydrofolate. L-Methionyl-tRNA + 10-Formyltetrahydrofolate <=> Tetrahydrofolate + N-Formylmethionyl-tRNA (R03940, EC 2.1.2.9). Catalysed by methionyl-tRNA formyltransferase: fmt (lilo_1896).
  Tetrahydrofolate <=> 5,10-Methenyltetrahydrofolate. 5'-Phosphoribosylglycinamide + 5,10-Methenyltetrahydrofolate + H2O <=> 5'-Phosphoribosyl-N-formylglycinamide + Tetrahydrofolate (R04326, EC 2.1.2.2). Catalysed by phosphoribosylglycinamide formyltransferase 1: purN.
  Folate <=> Tetrahydrofolate. Tetrahydrofolate + 2 NADP+ <=> Folate + 2 NADPH + 2 H+ (R00940, EC 1.5.1.3). Catalysed by dihydrofolate reductase: dfrA.
  Dihydrofolate <=> Folate. Dihydrofolate + NADP+ <=> Folate + NADPH + H+ (R02236, EC 1.5.1.3). Catalysed by dihydrofolate reductase: dfrA.
  L-Methionine <=> Methanethiol. O-Acetyl-L-homoserine + Methanethiol <=> L-Methionine + Acetate (R00651, EC 2.5.1.49). Catalysed by O-acetylhomoserine (thiol)-lyase: cysD (lilo_0047).
  Adenosine <=> Adenine. Adenosine + Orthophosphate <=> Adenine + alpha-D-Ribose 1-phosphate (R01561, EC 2.4.2.1). Catalysed by purine-nucleoside phosphorylase: deoD.
  AMP <=> Adenine. AMP + Diphosphate <=> Adenine + 5-Phospho-alpha-D-ribose 1-diphosphate (R00190, EC 2.4.2.7). Catalysed by adenine phosphoribosyltransferase: apt (lilo_0519).
  dATP <=> dADP. dATP + Pyruvate <=> dADP + Phosphoenolpyruvate (R01138, EC 2.7.1.40). Catalysed by pyruvate kinase: pyk.
  dADP <=> dAMP. ATP + dAMP <=> ADP + dADP (R01547, EC 2.7.4.3). Catalysed by adenylate kinase: adk.
  dAMP <=> Deoxyadenosine. dAMP + H2O <=> Deoxyadenosine + Orthophosphate (R02088, EC 3.1.3.5). Catalysed by 5'-nucleotidase: nucA.
  Deoxyadenosine <=> Deoxyinosine. Deoxyadenosine + H2O <=> Deoxyinosine + Ammonia (R02556, EC 3.5.4.4). Catalysed by adenosine deaminase: add.
  Deoxyadenosine <=> Adenine. Deoxyadenosine + Orthophosphate <=> Adenine + 2-Deoxy-D-ribose 1-phosphate (R02557, EC 2.4.2.1). Catalysed by purine-nucleoside phosphorylase: deoD.
  ATP <=> dATP. ATP + Formate <=> dATP + CO2 + H2O (R11634, EC 1.1.98.6). Catalysed by ribonucleoside-triphosphate reductase (formate): nrdD.
  L-Methionine <=> L-Methionine S-oxide. L-Methionine + Thioredoxin disulfide + H2O <=> L-Methionine S-oxide + Thioredoxin (R02025, EC 1.8.4.14). Catalysed by L-methionine (R)-S-oxide reductase: ywiB (lilo_2169).
  1-(5'-Phosphoribosyl)-5-amino-4-imidazolecarboxamide <=> 5-Amino-4-imidazolecarboxyamide. 1-(5'-Phosphoribosyl)-5-amino-4-imidazolecarboxamide + Diphosphate <=> 5-Amino-4-imidazolecarboxyamide + 5-Phospho-alpha-D-ribose 1-diphosphate (R04378, EC 2.4.2.7). Catalysed by adenine phosphoribosyltransferase: apt.
  Hypoxanthine <=> Deoxyinosine. Deoxyinosine + Orthophosphate <=> Hypoxanthine + 2-Deoxy-D-ribose 1-phosphate (R02748, EC 2.4.2.1). Catalysed by purine-nucleoside phosphorylase: deoD.
  IMP <=> Hypoxanthine. IMP + Diphosphate <=> Hypoxanthine + 5-Phospho-alpha-D-ribose 1-diphosphate (R01132, EC 2.4.2.8). Catalysed by hypoxanthine phosphoribosyltransferase: hpt, hprT.
  IMP <=> GMP. IMP + Ammonia + NADP+ <=> GMP + NADPH + H+ (R01134, EC 1.7.1.7). Catalysed by GMP reductase: guaC (lilo_1046).
  Dimethylallyl diphosphate <=> tRNA containing 6-isopentenyladenosine. Dimethylallyl diphosphate + tRNA adenine <=> Diphosphate + tRNA containing 6-isopentenyladenosine (R01122, EC 2.5.1.75). Catalysed by tRNA dimethylallyltransferase: miaA (lilo_0512).
  3-Methyl-2-oxobutanoic acid <=> L-Valine. L-Valine + Pyruvate <=> 3-Methyl-2-oxobutanoic acid + L-Alanine (R01215, EC 2.6.1.66). Catalysed by alanine-synthesizing transaminase: aspC.
  2-Oxobutanoate <=> Propanoyl-CoA. 2-Oxobutanoate + CoA <=> Propanoyl-CoA + Formate (R06987, EC 2.3.1.54). Catalysed by formate C-acetyltransferase: pfl.
  alpha-D-Glucose <=> D-Fructose (R00878, EC 5.3.1.5). Catalysed by xylose isomerase: xylA (lilo_1429).
  D-Fructose <=> D-Fructose 6-phosphate. ATP + D-Fructose <=> ADP + D-Fructose 6-phosphate (R00760, EC 2.7.1.4). Catalysed by fructokinase: scrK (lilo_0574), scrK (lilo_1405).
  D-Fructose 1-phosphate <=> Glycerone phosphate. D-Fructose 1-phosphate <=> Glycerone phosphate + D-Glyceraldehyde (R02568, EC 4.1.2.13). Catalysed by fructose-bisphosphate aldolase, class II: lilo_1276, fbaA.
  D-Fructose 1-phosphate <=> D-Fructose 1,6-bisphosphate. ATP + D-Fructose 1-phosphate <=> ADP + D-Fructose 1,6-bisphosphate (R13203, EC 2.7.1.56). Catalysed by 1-phosphofructokinase: lacC (lilo_0907).
  D-Mannose <=> D-Mannose 6-phosphate. Protein N(pi)-phospho-L-histidine + D-Mannose <=> Protein histidine + D-Mannose 6-phosphate (R02630, EC 2.7.1.191). Catalysed by mannose PTS system EIIAB component: ptnAB (lilo_1682); mannose PTS system EIIC component: ptnC (lilo_1683); mannose PTS system EIID component: ptnD (lilo_1684).
  D-Fructose <=> D-Fructose 1-phosphate. Protein N(pi)-phospho-L-histidine + D-Fructose <=> Protein histidine + D-Fructose 1-phosphate (R03232, EC 2.7.1.202). Catalysed by fructose PTS system EIIB component: lilo_1275; fructose PTS system EIIBC or EIIC component: fruA (lilo_0908), lilo_1274.
  alpha-D-Glucose <=> beta-D-Glucose (R01602, EC 5.1.3.3). Catalysed by aldose 1-epimerase: xylM, galM.
  beta-D-Glucose <=> beta-D-Glucose 6-phosphate. ATP + beta-D-Glucose <=> ADP + beta-D-Glucose 6-phosphate (R01600, EC 2.7.1.2). Catalysed by glucokinase: glk.
  alpha-D-Glucose 6-phosphate <=> alpha-D-Glucose. Protein N(pi)-phospho-L-histidine + D-Glucose <=> Protein histidine + alpha-D-Glucose 6-phosphate (R02738, EC 2.7.1.199). Catalysed by sugar PTS system EIIA component: yedE (lilo_0392).
  CMP <=> Cytidine. CMP + H2O <=> Cytidine + Orthophosphate (R00511, EC 3.1.3.5). Catalysed by 5'-nucleotidase: nucA.
  Cytidine <=> Uridine. Cytidine + H2O <=> Uridine + Ammonia (R01878, EC 3.5.4.5). Catalysed by cytidine deaminase: cdd (lilo_1356).
  Cytidine <=> Cytosine. Cytidine + Orthophosphate <=> Cytosine + alpha-D-Ribose 1-phosphate (R02296, EC 2.4.2.2). Catalysed by pyrimidine-nucleoside phosphorylase: pdp.
  CMP <=> Cytidine. ATP + Cytidine <=> ADP + CMP (R00513, EC 2.7.1.48). Catalysed by uridine kinase: udk (lilo_1638).
  CMP <=> Cytidine. UTP + Cytidine <=> UDP + CMP (R00516). Catalysed by uridine kinase: udk.
  CMP <=> Cytidine. GTP + Cytidine <=> GDP + CMP (R00517, EC 2.7.1.48). Catalysed by uridine kinase: udk.
  CMP <=> Cytidine. dATP + Cytidine <=> dADP + CMP (R01548). Catalysed by uridine kinase: udk.
  CMP <=> Cytidine. dGTP + Cytidine <=> dGDP + CMP (R02091). Catalysed by uridine kinase: udk.
  CMP <=> Cytidine. dCTP + Cytidine <=> dCDP + CMP (R02371). Catalysed by uridine kinase: udk.
  CMP <=> Cytidine. dUTP + Cytidine <=> dUDP + CMP (R02372). Catalysed by uridine kinase: udk.
  CDP <=> CMP. ATP + CMP <=> ADP + CDP (R00512, EC 2.7.4.25). Catalysed by CMP/dCMP kinase: cmk (lilo_1679).
  dUDP <=> dUMP. ATP + dUMP <=> ADP + dUDP (R02098, EC 2.7.4.9). Catalysed by dTMP kinase: yeaB.
  dUMP <=> dCMP. dCMP + H2O <=> dUMP + Ammonia (R01663, EC 3.5.4.12). Catalysed by dCMP deaminase: dcdA (lilo_1042).
  dUTP <=> UTP. UTP + Formate <=> dUTP + CO2 + H2O (R11635, EC 1.1.98.6). Catalysed by ribonucleoside-triphosphate reductase (formate): nrdD.
  CTP <=> dCTP. CTP + Formate <=> dCTP + CO2 + H2O (R11636, EC 1.1.98.6). Catalysed by ribonucleoside-triphosphate reductase (formate): nrdD.
  L-Serine <=> Dehydroalanine. L-Serine <=> Dehydroalanine + H2O (R00590, EC 4.3.1.17). Catalysed by L-serine dehydratase: sdaB, sdaA.
  L-Serine <=> 5,10-Methylenetetrahydromethanopterin. L-Serine + 5,6,7,8-Tetrahydromethanopterin <=> 5,10-Methylenetetrahydromethanopterin + Glycine + H2O (R09099, EC 2.1.2.1). Catalysed by glycine hydroxymethyltransferase: glyA.
  Chitin <=> N-Acetyl-D-glucosamine. Chitin + H2O <=> N-Acetyl-D-glucosamine + Chitin (R01206, EC 3.2.1.14). Catalysed by chitinase: chiA (lilo_1938).
  Chitin <=> Chitobiose. Chitin + H2O <=> Chitobiose + Chitin (R02334, EC 3.2.1.14). Catalysed by chitinase: chiA.
  Chitobiose <=> N-Acetyl-D-glucosamine. Chitobiose + H2O <=> 2 N-Acetyl-D-glucosamine (R00022, EC 3.2.1.52). Catalysed by beta-N-acetylhexosaminidase: yejJ (lilo_0416); hexosaminidase: lnbA.
  Hydroxyproline <=> L-1-Pyrroline-3-hydroxy-5-carboxylate. Hydroxyproline + NAD+ <=> L-1-Pyrroline-3-hydroxy-5-carboxylate + NADH + H+ (R03291, EC 1.5.1.2). Catalysed by pyrroline-5-carboxylate reductase: proC.
  Hydroxyproline <=> L-1-Pyrroline-3-hydroxy-5-carboxylate. Hydroxyproline + NADP+ <=> L-1-Pyrroline-3-hydroxy-5-carboxylate + NADPH + H+ (R03293, EC 1.5.1.2). Catalysed by pyrroline-5-carboxylate reductase: proC.
  alpha-D-Ribose 1-phosphate <=> D-Ribose 5-phosphate (R01057, EC 5.4.2.7). Catalysed by phosphopentomutase: deoB (lilo_0878).
  UMP <=> Uridine. UMP + H2O <=> Uridine + Orthophosphate (R00963, EC 3.1.3.5). Catalysed by 5'-nucleotidase: nucA.
  UMP <=> Uracil. UMP + Diphosphate <=> Uracil + 5-Phospho-alpha-D-ribose 1-diphosphate (R00966, EC 2.4.2.9). Catalysed by uracil phosphoribosyltransferase: upp (lilo_1920); pyrimidine operon attenuation protein / uracil phosphoribosyltransferase: pyrR (lilo_1529).
  UMP <=> Uridine. UTP + Uridine <=> UDP + UMP (R00967). Catalysed by uridine kinase: udk.
  UMP <=> Uridine. GTP + Uridine <=> GDP + UMP (R00968, EC 2.7.1.48). Catalysed by uridine kinase: udk.
  UMP <=> Uridine. ITP + Uridine <=> IDP + UMP (R00970). Catalysed by uridine kinase: udk.
  UMP <=> Uridine. dGTP + Uridine <=> dGDP + UMP (R01880). Catalysed by uridine kinase: udk.
  UMP <=> Uridine. dTTP + Uridine <=> dTDP + UMP (R02097). Catalysed by uridine kinase: udk.
  UMP <=> Uridine. dCTP + Uridine <=> dCDP + UMP (R02327). Catalysed by uridine kinase: udk.
  UMP <=> Uridine. dUTP + Uridine <=> dUDP + UMP (R02332). Catalysed by uridine kinase: udk.
  Thiamin diphosphate <=> Thiamin monophosphate. Thiamin diphosphate + H2O <=> Thiamin monophosphate + Orthophosphate (R00615, EC 3.6.1.-). Catalysed by ribosome biogenesis GTPase / thiamine phosphate phosphatase: yuaD.
  Thiamin diphosphate <=> Thiamin triphosphate. Thiamin diphosphate + ADP <=> Thiamin triphosphate + AMP (R11319, EC 2.7.4.3). Catalysed by adenylate kinase: adk.
  Inositol 1-phosphate <=> myo-Inositol. Inositol 1-phosphate + H2O <=> myo-Inositol + Orthophosphate (R01185, EC 3.1.3.25). Catalysed by myo-inositol-1(or 4)-monophosphatase: yfdE.
  Menaquinone <=> Menaquinol. Menaquinone + H+ + NADH <=> Menaquinol + NAD+ (R02964, EC 1.6.5.2). Catalysed by NAD(P)H dehydrogenase (quinone): yweD (lilo_2142).
  2-Polyprenyl-6-methoxy-1,4-benzoquinone <=> 2-Polyprenyl-3-methyl-6-methoxy-1,4-benzoquinone. 2-Polyprenyl-6-methoxy-1,4-benzoquinone + S-Adenosyl-L-methionine <=> 2-Polyprenyl-3-methyl-6-methoxy-1,4-benzoquinone + S-Adenosyl-L-homocysteine (R08774). Catalysed by demethylmenaquinone methyltransferase / 2-methoxy-6-polyprenyl-1,4-benzoquinol methylase: ubiE.
  Links Ubiquinol and Ubiquinone. 2 Ubiquinol + Oxygen + 4 H+ <=> 2 Ubiquinone + 2 H2O + 4 H+ (R11325, EC 7.1.1.7). Catalysed by cytochrome bd ubiquinol oxidase subunit I: cydA (lilo_0637); cytochrome bd ubiquinol oxidase subunit II: cydB (lilo_0638).
  UDP-N-acetylmuramoyl-L-alanyl-gamma-D-glutamyl-meso-2,6-diaminopimelate <=> UDP-N-acetylmuramoyl-L-alanyl-D-glutamyl-6-carboxy-L-lysyl-D-alanyl-D-alanine. ATP + UDP-N-acetylmuramoyl-L-alanyl-gamma-D-glutamyl-meso-2,6-diaminopimelate + D-Alanyl-D-alanine <=> ADP + Orthophosphate + UDP-N-acetylmuramoyl-L-alanyl-D-glutamyl-6-carboxy-L-lysyl-D-alanyl-D-alanine (R04617, EC 6.3.2.10). Catalysed by UDP-N-acetylmuramoyl-tripeptide--D-alanyl-D-alanine ligase: murF (lilo_0309).
  UDP-N-acetylmuramoyl-L-alanyl-D-glutamyl-6-carboxy-L-lysyl-D-alanyl-D-alanine <=> Undecaprenyl-diphospho-N-acetylmuramoyl-L-alanyl-D-glutamyl-meso-2,6-diaminopimeloyl-D-alanyl-D-alanine. UDP-N-acetylmuramoyl-L-alanyl-D-glutamyl-6-carboxy-L-lysyl-D-alanyl-D-alanine + di-trans,poly-cis-Undecaprenyl phosphate <=> UMP + Undecaprenyl-diphospho-N-acetylmuramoyl-L-alanyl-D-glutamyl-meso-2,6-diaminopimeloyl-D-alanyl-D-alanine (R05630, EC 2.7.8.13). Catalysed by phospho-N-acetylmuramoyl-pentapeptide-transferase: mraY (lilo_0804).
  Undecaprenyl-diphospho-N-acetylmuramoyl-L-alanyl-D-glutamyl-meso-2,6-diaminopimeloyl-D-alanyl-D-alanine <=> Undecaprenyl-diphospho-N-acetylmuramoyl-(N-acetylglucosamine)-L-alanyl-D-glutamyl-meso-2,6-diaminopimeloyl-D-alanyl-D-alanine. Undecaprenyl-diphospho-N-acetylmuramoyl-L-alanyl-D-glutamyl-meso-2,6-diaminopimeloyl-D-alanyl-D-alanine + UDP-N-acetyl-alpha-D-glucosamine <=> Undecaprenyl-diphospho-N-acetylmuramoyl-(N-acetylglucosamine)-L-alanyl-D-glutamyl-meso-2,6-diaminopimeloyl-D-alanyl-D-alanine + UDP (R05032, EC 2.4.1.227). Catalysed by UDP-N-acetylglucosamine--N-acetylmuramyl-(pentapeptide) pyrophosphoryl-undecaprenol N-acetylglucosamine transferase: murG (lilo_1513).
  Sucrose <=> D-Glucose + D-Fructose. Sucrose + H2O <=> D-Fructose + D-Glucose (R00801, EC 3.2.1.20, 3.2.1.26). Catalysed by alpha-glucosidase: apu (lilo_0634), agl (lilo_1657); beta-fructofuranosidase: scrB (lilo_0572).
  O-Succinyl-L-homoserine <=> 2-Oxobutanoate. O-Succinyl-L-homoserine + H2O <=> 2-Oxobutanoate + Succinate + Ammonia (R00999, EC 2.5.1.48). Catalysed by cystathionine gamma-synthase: metB1.
  O-Succinyl-L-homoserine <=> L-Homocysteine. O-Succinyl-L-homoserine + Hydrogen sulfide <=> L-Homocysteine + Succinate (R01288, EC 2.5.1.48). Catalysed by cystathionine gamma-synthase: metB1.
  (Indol-3-yl)acetamide <=> Indole-3-acetate. (Indol-3-yl)acetamide + H2O <=> Indole-3-acetate + Ammonia (R03096, EC 3.5.1.4). Catalysed by amidase: ybgE.
  Nicotinate D-ribonucleotide <=> Nicotinate. Nicotinate D-ribonucleotide + Diphosphate + ADP + Orthophosphate <=> Nicotinate + 5-Phospho-alpha-D-ribose 1-diphosphate + ATP + H2O + H+ (R01724, EC 6.3.4.21). Catalysed by nicotinate phosphoribosyltransferase: ylaF (lilo_1003).
  Nicotinate D-ribonucleotide <=> Nicotinate D-ribonucleoside. Nicotinate D-ribonucleotide + H2O <=> Nicotinate D-ribonucleoside + Orthophosphate (R03346, EC 3.1.3.5). Catalysed by 5'-nucleotidase: nucA.
  Nicotinate D-ribonucleoside <=> Nicotinate. Nicotinate D-ribonucleoside + Orthophosphate <=> Nicotinate + alpha-D-Ribose 1-phosphate + H+ (R02295, EC 2.4.2.1). Catalysed by purine-nucleoside phosphorylase: deoD.
  NAD+ <=> NADP+. ATP + NAD+ <=> ADP + NADP+ (R00104, EC 2.7.1.23). Catalysed by NAD+ kinase: ydgJ (lilo_0330).
  dGDP <=> dGTP. dGTP + Pyruvate <=> dGDP + Phosphoenolpyruvate (R01858, EC 2.7.1.40). Catalysed by pyruvate kinase: pyk.
  dGDP <=> dGMP. ATP + dGMP <=> ADP + dGDP (R02090, EC 2.7.4.8). Catalysed by guanylate kinase: gmk.
  dCDP <=> dCMP. ATP + dCMP <=> ADP + dCDP (R01665, EC 2.7.4.25). Catalysed by CMP/dCMP kinase: cmk.
  L-Alanine <=> D-Alanine (R00401, EC 5.1.1.1). Catalysed by alanine racemase: dal (lilo_0779).
  L-Citrulline <=> L-Arginine. L-Arginine + H2O <=> L-Citrulline + Ammonia (R00552, EC 3.5.3.6). Catalysed by arginine deiminase: arcA (lilo_2026).
  4-Guanidinobutanamide <=> 4-Guanidinobutanoate. 4-Guanidinobutanamide + H2O <=> 4-Guanidinobutanoate + Ammonia (R03180, EC 3.5.1.4). Catalysed by amidase: ybgE.
  Indole <=> L-Tryptophan. L-Serine + Indole <=> L-Tryptophan + H2O (R00674, EC 4.2.1.20). Catalysed by tryptophan synthase alpha chain: trpA; tryptophan synthase beta chain: trpB.
  Pyridoxamine phosphate <=> Pyridoxamine. ATP + Pyridoxamine <=> ADP + Pyridoxamine phosphate (R02493, EC 2.7.1.35). Catalysed by pyridoxine kinase: thiD2.
  D-Gluconic acid <=> 6-Phospho-D-gluconate. ATP + D-Gluconic acid <=> ADP + 6-Phospho-D-gluconate (R01737, EC 2.7.1.12). Catalysed by gluconokinase: gntK (lilo_2155).
  O-Phospho-L-serine <=> L-Cysteine. O-Phospho-L-serine + Hydrogen sulfide <=> L-Cysteine + Orthophosphate (R07274, EC 2.5.1.47). Catalysed by cysteine synthase: cysM, cysK.
  Thiamine <=> 5-(2-Hydroxyethyl)-4-methylthiazole + 4-Amino-5-hydroxymethyl-2-methylpyrimidine. Thiamine + H2O <=> 4-Amino-5-hydroxymethyl-2-methylpyrimidine + 5-(2-Hydroxyethyl)-4-methylthiazole + H+ (R02133, EC 3.5.99.2). Catalysed by thiaminase (transcriptional activator TenA): tenA (lilo_1761).
  4-Amino-5-aminomethyl-2-methylpyrimidine <=> 4-Amino-5-hydroxymethyl-2-methylpyrimidine. 4-Amino-5-aminomethyl-2-methylpyrimidine + H2O <=> 4-Amino-5-hydroxymethyl-2-methylpyrimidine + Ammonia (R09993, EC 3.5.99.2). Catalysed by thiaminase (transcriptional activator TenA): tenA.
  Thymine <=> Thymidine. Thymidine + Orthophosphate <=> Thymine + 2-Deoxy-D-ribose 1-phosphate (R01570, EC 2.4.2.2). Catalysed by pyrimidine-nucleoside phosphorylase: pdp.
  Thymidine <=> dTMP. ATP + Thymidine <=> ADP + dTMP (R01567, EC 2.7.1.21). Catalysed by thymidine kinase: yfiG (lilo_0479).
  Thymidine <=> dTMP. dTMP + H2O <=> Thymidine + Orthophosphate (R01569, EC 3.1.3.5). Catalysed by 5'-nucleotidase: nucA.
  Biotin <=> Biotinyl-5'-AMP. ATP + Biotin <=> Diphosphate + Biotinyl-5'-AMP (R01074, EC 6.3.4.15). Catalysed by BirA family transcriptional regulator, biotin operon repressor / biotin---[acetyl-CoA-carboxylase] ligase: birA1 (lilo_1763), birA2 (lilo_1908).
  Biotinyl-5'-AMP <=> Holo-[carboxylase]. Biotinyl-5'-AMP + Apo-[carboxylase] <=> AMP + Holo-[carboxylase] (R05145, EC 6.3.4.15). Catalysed by BirA family transcriptional regulator, biotin operon repressor / biotin---[acetyl-CoA-carboxylase] ligase: birA1, birA2.
  Starch <=> Dextrin. Starch <=> Dextrin + Maltose (R02112, EC 3.2.1.1, 3.2.1.133). Catalysed by alpha-amylase: amyL (lilo_1189), amyY (lilo_1658); cyclomaltodextrinase / maltogenic alpha-amylase / neopullulanase: dexC (lilo_1661).
  Cyclomaltodextrin <=> Maltodextrin. Cyclomaltodextrin + H2O <=> Maltodextrin (R03122, EC 3.2.1.54). Catalysed by cyclomaltodextrinase / maltogenic alpha-amylase / neopullulanase: dexC.
  Maltodextrin <=> Maltose. Maltodextrin + H2O <=> Maltose (R11262, EC 3.2.1.1, 3.2.1.133). Catalysed by alpha-amylase: amyL, amyY; cyclomaltodextrinase / maltogenic alpha-amylase / neopullulanase: dexC.
  Maltose <=> D-Glucose. Maltose + H2O <=> 2 D-Glucose (R00028, EC 3.2.1.20). Catalysed by alpha-glucosidase: apu, agl.
  Maltose <=> D-Glucose. Maltose + Orthophosphate <=> D-Glucose + beta-D-Glucose 1-phosphate (R01555, EC 2.4.1.8). Catalysed by maltose phosphorylase: mapA (lilo_1656).
  Maltose <=> D-Glucose. Amylose + n D-Glucose <=> n Maltose (R05196, EC 2.4.1.25). Catalysed by 4-alpha-glucanotransferase: malQ.
  Tetrahydrobiopterin <=> 7,8-Dihydrobiopterin. Tetrahydrobiopterin + NADP+ <=> 7,8-Dihydrobiopterin + NADPH + H+ (R11765, EC 1.5.1.3). Catalysed by dihydrofolate reductase: dfrA.
  Reduced FMN <=> FMN. Reduced FMN + NADP+ <=> FMN + NADPH + H+ (R05706, EC 1.5.1.38). Catalysed by FMN reductase (NADPH): yfiJ (lilo_0483).
  Propanoate <=> Propanoyl phosphate. ATP + Propanoate <=> ADP + Propanoyl phosphate (R01353, EC 2.7.2.1). Catalysed by acetate kinase: ackA2, ackA1.
  D-Tagatose 6-phosphate <=> D-Tagatose 1,6-bisphosphate. D-Tagatose 6-phosphate + ATP <=> D-Tagatose 1,6-bisphosphate + ADP (R03236, EC 2.7.1.11). Catalysed by 6-phosphofructokinase 1: pfk.
  D-Tagatose 6-phosphate <=> D-Tagatose 1,6-bisphosphate. CTP + D-Tagatose 6-phosphate <=> CDP + D-Tagatose 1,6-bisphosphate (R03237, EC 2.7.1.11). Catalysed by 6-phosphofructokinase 1: pfk.
